# Metabolic pathways - Paenibacillus tianjinensis (part 1 of 7)
KEGG pathway ptj01100
Organism: Paenibacillus tianjinensis (Prokaryotes > Bacteria > Bacilli > Paenibacillus)
Projected from a reference pathway through KEGG orthologs, so not all of it need apply to this organism.
Class: Pathway map

[Fatty acid biosynthesis, elongation (module M00083, complete in this genome)]
(1) Acetyl-[acyl-carrier protein] + Malonyl-[acyl-carrier protein] <=> Acetoacetyl-[acp]. Acetyl-[acyl-carrier protein] + Malonyl-[acyl-carrier protein] <=> Acetoacetyl-[acp] + CO2 + Acyl-carrier protein (R04355, EC 2.3.1.179). Catalysed by 3-oxoacyl-[acyl-carrier-protein] synthase II: fabF (JRJ22_11595), fabF (JRJ22_12060), JRJ22_15830.
(2) Acetoacetyl-[acp] <=> (3R)-3-Hydroxybutanoyl-[acyl-carrier protein]. (3R)-3-Hydroxybutanoyl-[acyl-carrier protein] + NADP+ <=> Acetoacetyl-[acp] + NADPH + H+ (R04533, EC 1.1.1.100). Catalysed by 3-oxoacyl-[acyl-carrier protein] reductase: JRJ22_10450, fabG (JRJ22_12050), fabG (JRJ22_16375).
(3) (3R)-3-Hydroxybutanoyl-[acyl-carrier protein] <=> But-2-enoyl-[acyl-carrier protein]. (3R)-3-Hydroxybutanoyl-[acyl-carrier protein] <=> But-2-enoyl-[acyl-carrier protein] + H2O (R04428, EC 4.2.1.59). Catalysed by 3-hydroxyacyl-[acyl-carrier-protein] dehydratase: fabZ (JRJ22_27035).
(4) But-2-enoyl-[acyl-carrier protein] <=> Butyryl-[acp]. Butyryl-[acp] + NAD+ <=> But-2-enoyl-[acyl-carrier protein] + NADH + H+ (R04429, EC 1.3.1.9). Catalysed by enoyl-[acyl-carrier protein] reductase / trans-2-enoyl-CoA reductase (NAD+): JRJ22_22825.
(5) Butyryl-[acp] + Malonyl-[acyl-carrier protein] <=> 3-Oxohexanoyl-[acp]. Butyryl-[acp] + Malonyl-[acyl-carrier protein] <=> 3-Oxohexanoyl-[acp] + CO2 + Acyl-carrier protein (R04952, EC 2.3.1.179). Catalysed by 3-oxoacyl-[acyl-carrier-protein] synthase II: fabF, JRJ22_15830.
(6) 3-Oxohexanoyl-[acp] <=> (3R)-3-Hydroxyhexanoyl-[acyl-carrier protein]. (3R)-3-Hydroxyhexanoyl-[acyl-carrier protein] + NADP+ <=> 3-Oxohexanoyl-[acp] + NADPH + H+ (R04953, EC 1.1.1.100). Catalysed by 3-oxoacyl-[acyl-carrier protein] reductase: JRJ22_10450, fabG.
(7) (3R)-3-Hydroxyhexanoyl-[acyl-carrier protein] <=> trans-Hex-2-enoyl-[acp]. (3R)-3-Hydroxyhexanoyl-[acyl-carrier protein] <=> trans-Hex-2-enoyl-[acp] + H2O (R04954, EC 4.2.1.59). Catalysed by 3-hydroxyacyl-[acyl-carrier-protein] dehydratase: fabZ.
(8) trans-Hex-2-enoyl-[acp] <=> Hexanoyl-[acp]. Hexanoyl-[acp] + NAD+ <=> trans-Hex-2-enoyl-[acp] + NADH + H+ (R04955, EC 1.3.1.9). Catalysed by enoyl-[acyl-carrier protein] reductase / trans-2-enoyl-CoA reductase (NAD+): JRJ22_22825.
(9) Hexanoyl-[acp] + Malonyl-[acyl-carrier protein] <=> 3-Oxooctanoyl-[acp]. Hexanoyl-[acp] + Malonyl-[acyl-carrier protein] <=> 3-Oxooctanoyl-[acp] + CO2 + Acyl-carrier protein (R04957, EC 2.3.1.179). Catalysed by 3-oxoacyl-[acyl-carrier-protein] synthase II: fabF, JRJ22_15830.
(10) 3-Oxooctanoyl-[acp] <=> (3R)-3-Hydroxyoctanoyl-[acyl-carrier protein]. (3R)-3-Hydroxyoctanoyl-[acyl-carrier protein] + NADP+ <=> 3-Oxooctanoyl-[acp] + NADPH + H+ (R04536, EC 1.1.1.100). Catalysed by 3-oxoacyl-[acyl-carrier protein] reductase: JRJ22_10450, fabG.
(11) (3R)-3-Hydroxyoctanoyl-[acyl-carrier protein] <=> trans-Oct-2-enoyl-[acp]. (3R)-3-Hydroxyoctanoyl-[acyl-carrier protein] <=> trans-Oct-2-enoyl-[acp] + H2O (R04537, EC 4.2.1.59). Catalysed by 3-hydroxyacyl-[acyl-carrier-protein] dehydratase: fabZ.
(12) trans-Oct-2-enoyl-[acp] <=> Octanoyl-[acp]. Octanoyl-[acp] + NAD+ <=> trans-Oct-2-enoyl-[acp] + NADH + H+ (R04958, EC 1.3.1.9). Catalysed by enoyl-[acyl-carrier protein] reductase / trans-2-enoyl-CoA reductase (NAD+): JRJ22_22825.
(13) Octanoyl-[acp] + Malonyl-[acyl-carrier protein] <=> 3-Oxodecanoyl-[acp]. Octanoyl-[acp] + Malonyl-[acyl-carrier protein] <=> 3-Oxodecanoyl-[acp] + CO2 + Acyl-carrier protein (R04960, EC 2.3.1.179). Catalysed by 3-oxoacyl-[acyl-carrier-protein] synthase II: fabF, JRJ22_15830.
(14) 3-Oxodecanoyl-[acp] <=> (3R)-3-Hydroxydecanoyl-[acyl-carrier protein]. (3R)-3-Hydroxydecanoyl-[acyl-carrier protein] + NADP+ <=> 3-Oxodecanoyl-[acp] + NADPH (R04534, EC 1.1.1.100). Catalysed by 3-oxoacyl-[acyl-carrier protein] reductase: JRJ22_10450, fabG.
(15) (3R)-3-Hydroxydecanoyl-[acyl-carrier protein] <=> trans-Dec-2-enoyl-[acp]. (3R)-3-Hydroxydecanoyl-[acyl-carrier protein] <=> trans-Dec-2-enoyl-[acp] + H2O (R04535, EC 4.2.1.59). Catalysed by 3-hydroxyacyl-[acyl-carrier-protein] dehydratase: fabZ.
(16) trans-Dec-2-enoyl-[acp] <=> Decanoyl-[acp]. Decanoyl-[acp] + NAD+ <=> trans-Dec-2-enoyl-[acp] + NADH + H+ (R04961, EC 1.3.1.9). Catalysed by enoyl-[acyl-carrier protein] reductase / trans-2-enoyl-CoA reductase (NAD+): JRJ22_22825.
(17) Decanoyl-[acp] + Malonyl-[acyl-carrier protein] <=> 3-Oxododecanoyl-[acp]. Decanoyl-[acp] + Malonyl-[acyl-carrier protein] <=> 3-Oxododecanoyl-[acp] + CO2 + Acyl-carrier protein (R04963, EC 2.3.1.179). Catalysed by 3-oxoacyl-[acyl-carrier-protein] synthase II: fabF, JRJ22_15830.
(18) 3-Oxododecanoyl-[acp] <=> (3R)-3-Hydroxydodecanoyl-[acyl-carrier protein]. (3R)-3-Hydroxydodecanoyl-[acyl-carrier protein] + NADP+ <=> 3-Oxododecanoyl-[acp] + NADPH + H+ (R04964, EC 1.1.1.100). Catalysed by 3-oxoacyl-[acyl-carrier protein] reductase: JRJ22_10450, fabG.
(19) (3R)-3-Hydroxydodecanoyl-[acyl-carrier protein] <=> trans-Dodec-2-enoyl-[acp]. (3R)-3-Hydroxydodecanoyl-[acyl-carrier protein] <=> trans-Dodec-2-enoyl-[acp] + H2O (R04965, EC 4.2.1.59). Catalysed by 3-hydroxyacyl-[acyl-carrier-protein] dehydratase: fabZ.
(20) trans-Dodec-2-enoyl-[acp] <=> Dodecanoyl-[acyl-carrier protein]. Dodecanoyl-[acyl-carrier protein] + NAD+ <=> trans-Dodec-2-enoyl-[acp] + NADH + H+ (R04724, EC 1.3.1.9). Catalysed by enoyl-[acyl-carrier protein] reductase / trans-2-enoyl-CoA reductase (NAD+): JRJ22_22825.
(21) Dodecanoyl-[acyl-carrier protein] + Malonyl-[acyl-carrier protein] <=> 3-Oxotetradecanoyl-[acp]. Dodecanoyl-[acyl-carrier protein] + Malonyl-[acyl-carrier protein] <=> 3-Oxotetradecanoyl-[acp] + CO2 + Acyl-carrier protein (R04726, EC 2.3.1.179). Catalysed by 3-oxoacyl-[acyl-carrier-protein] synthase II: fabF, JRJ22_15830.
(22) 3-Oxotetradecanoyl-[acp] <=> (3R)-3-Hydroxytetradecanoyl-[acyl-carrier protein]. (3R)-3-Hydroxytetradecanoyl-[acyl-carrier protein] + NADP+ <=> 3-Oxotetradecanoyl-[acp] + NADPH + H+ (R04566, EC 1.1.1.100). Catalysed by 3-oxoacyl-[acyl-carrier protein] reductase: JRJ22_10450, fabG.
(23) (3R)-3-Hydroxytetradecanoyl-[acyl-carrier protein] <=> trans-Tetradec-2-enoyl-[acp]. (3R)-3-Hydroxytetradecanoyl-[acyl-carrier protein] <=> trans-Tetradec-2-enoyl-[acp] + H2O (R04568, EC 4.2.1.59). Catalysed by 3-hydroxyacyl-[acyl-carrier-protein] dehydratase: fabZ.
(24) trans-Tetradec-2-enoyl-[acp] <=> Tetradecanoyl-[acp]. Tetradecanoyl-[acp] + NAD+ <=> trans-Tetradec-2-enoyl-[acp] + NADH + H+ (R04966, EC 1.3.1.9). Catalysed by enoyl-[acyl-carrier protein] reductase / trans-2-enoyl-CoA reductase (NAD+): JRJ22_22825.
(25) Tetradecanoyl-[acp] + Malonyl-[acyl-carrier protein] <=> 3-Oxohexadecanoyl-[acp]. Tetradecanoyl-[acp] + Malonyl-[acyl-carrier protein] <=> 3-Oxohexadecanoyl-[acp] + CO2 + Acyl-carrier protein (R04968, EC 2.3.1.179). Catalysed by 3-oxoacyl-[acyl-carrier-protein] synthase II: fabF, JRJ22_15830.
(26) 3-Oxohexadecanoyl-[acp] <=> (3R)-3-Hydroxypalmitoyl-[acyl-carrier protein]. (3R)-3-Hydroxypalmitoyl-[acyl-carrier protein] + NADP+ <=> 3-Oxohexadecanoyl-[acp] + NADPH + H+ (R04543, EC 1.1.1.100). Catalysed by 3-oxoacyl-[acyl-carrier protein] reductase: JRJ22_10450, fabG.
(27) (3R)-3-Hydroxypalmitoyl-[acyl-carrier protein] <=> trans-Hexadec-2-enoyl-[acp]. (3R)-3-Hydroxypalmitoyl-[acyl-carrier protein] <=> trans-Hexadec-2-enoyl-[acp] + H2O (R04544, EC 4.2.1.59). Catalysed by 3-hydroxyacyl-[acyl-carrier-protein] dehydratase: fabZ.
(28) trans-Hexadec-2-enoyl-[acp] <=> Hexadecanoyl-[acp]. Hexadecanoyl-[acp] + NAD+ <=> trans-Hexadec-2-enoyl-[acp] + NADH + H+ (R04969, EC 1.3.1.9). Catalysed by enoyl-[acyl-carrier protein] reductase / trans-2-enoyl-CoA reductase (NAD+): JRJ22_22825.

[Tetrahydrofolate biosynthesis, GTP => THF (module M00126, complete in this genome)]
(1) GTP <=> Formamidopyrimidine nucleoside triphosphate. GTP + H2O <=> Formamidopyrimidine nucleoside triphosphate (R00428, EC 3.5.4.16). Catalysed by GTP cyclohydrolase IA: folE (JRJ22_02355).
(2) Formamidopyrimidine nucleoside triphosphate <=> 2,5-Diaminopyrimidine nucleoside triphosphate. Formamidopyrimidine nucleoside triphosphate + H2O <=> 2,5-Diaminopyrimidine nucleoside triphosphate + Formate (R05046, EC 3.5.4.16). Catalysed by GTP cyclohydrolase IA: folE.
(3) 2,5-Diaminopyrimidine nucleoside triphosphate <=> 2,5-Diamino-6-(5'-triphosphoryl-3',4'-trihydroxy-2'-oxopentyl)-amino-4-oxopyrimidine (R05048, EC 3.5.4.16). Catalysed by GTP cyclohydrolase IA: folE.
(4) 2,5-Diamino-6-(5'-triphosphoryl-3',4'-trihydroxy-2'-oxopentyl)-amino-4-oxopyrimidine <=> 7,8-Dihydroneopterin 3'-triphosphate. 7,8-Dihydroneopterin 3'-triphosphate + H2O <=> 2,5-Diamino-6-(5'-triphosphoryl-3',4'-trihydroxy-2'-oxopentyl)-amino-4-oxopyrimidine (R04639, EC 3.5.4.16). Catalysed by GTP cyclohydrolase IA: folE.
(5) 7,8-Dihydroneopterin 3'-triphosphate <=> Dihydroneopterin phosphate. Reaction R04638. No gene is listed for this step.
(6) Dihydroneopterin phosphate <=> 7,8-Dihydroneopterin. Reaction R04621. No gene is listed for this step.
  Alternative to steps 5-6: 7,8-Dihydroneopterin 3'-triphosphate <=> 7,8-Dihydroneopterin. 7,8-Dihydroneopterin 3'-triphosphate + 3 H2O <=> 7,8-Dihydroneopterin + 3 Orthophosphate (R04620, EC 3.1.3.1). Catalysed by alkaline phosphatase: JRJ22_26455.
(7) 7,8-Dihydroneopterin <=> 6-(Hydroxymethyl)-7,8-dihydropterin. 7,8-Dihydroneopterin <=> Glycolaldehyde + 6-(Hydroxymethyl)-7,8-dihydropterin (R03504, EC 4.1.2.25). Catalysed by 7,8-dihydroneopterin aldolase/epimerase/oxygenase: folB (JRJ22_00360).
(8) 6-(Hydroxymethyl)-7,8-dihydropterin <=> 6-Hydroxymethyl-7,8-dihydropterin diphosphate. ATP + 6-(Hydroxymethyl)-7,8-dihydropterin <=> AMP + 6-Hydroxymethyl-7,8-dihydropterin diphosphate (R03503, EC 2.7.6.3). Catalysed by 2-amino-4-hydroxy-6-hydroxymethyldihydropteridine diphosphokinase: folK (JRJ22_00365).
(9) From the product of step 7: 6-(Hydroxymethyl)-7,8-dihydropterin <=> Dihydropteroate. 6-(Hydroxymethyl)-7,8-dihydropterin + 4-Aminobenzoate <=> Dihydropteroate + H2O (R03066, EC 2.5.1.15). Catalysed by dihydropteroate synthase: folP (JRJ22_00355).
(10) From the product of step 8: 6-Hydroxymethyl-7,8-dihydropterin diphosphate <=> Dihydropteroate. 6-Hydroxymethyl-7,8-dihydropterin diphosphate + 4-Aminobenzoate <=> Diphosphate + Dihydropteroate (R03067, EC 2.5.1.15). Catalysed by dihydropteroate synthase: folP.
(11) Dihydropteroate <=> Dihydrofolate. ATP + Dihydropteroate + L-Glutamate <=> ADP + Orthophosphate + Dihydrofolate (R02237, EC 6.3.2.12, 6.3.2.17). Catalysed by dihydrofolate synthase / folylpolyglutamate synthase: JRJ22_23125.
(12) Dihydrofolate <=> Tetrahydrofolate. Tetrahydrofolate + NAD+ <=> Dihydrofolate + NADH + H+ (R00936, EC 1.5.1.3). Catalysed by dihydrofolate reductase: JRJ22_14915, JRJ22_19080. Alternatively: Tetrahydrofolate + NADP+ <=> Dihydrofolate + NADPH + H+ (R00939, EC 1.5.1.3). Catalysed by dihydrofolate reductase: JRJ22_14915, JRJ22_19080.

[De novo purine biosynthesis, PRPP + glutamine => IMP (module M00048, complete in this genome)]
(1) 5-Phospho-alpha-D-ribose 1-diphosphate + L-Glutamine <=> 5-Phosphoribosylamine. 5-Phosphoribosylamine + Diphosphate + L-Glutamate <=> L-Glutamine + 5-Phospho-alpha-D-ribose 1-diphosphate + H2O (R01072, EC 2.4.2.14). Catalysed by amidophosphoribosyltransferase: JRJ22_02605.
(2) 5-Phosphoribosylamine <=> 5'-Phosphoribosylglycinamide. ATP + 5-Phosphoribosylamine + Glycine <=> ADP + Orthophosphate + 5'-Phosphoribosylglycinamide (R04144, EC 6.3.4.13). Catalysed by phosphoribosylamine---glycine ligase: purD (JRJ22_02625).
(3) 5'-Phosphoribosylglycinamide <=> 5'-Phosphoribosyl-N-formylglycinamide. 10-Formyltetrahydrofolate + 5'-Phosphoribosylglycinamide <=> Tetrahydrofolate + 5'-Phosphoribosyl-N-formylglycinamide (R04325, EC 2.1.2.2). Catalysed by phosphoribosylglycinamide formyltransferase 1: purN (JRJ22_02615). Alternatively: Formate + ATP + 5'-Phosphoribosylglycinamide <=> ADP + Orthophosphate + 5'-Phosphoribosyl-N-formylglycinamide (R06974, EC 6.3.1.21). Catalysed by phosphoribosylglycinamide formyltransferase 2: purT (JRJ22_17815).
(4) 5'-Phosphoribosyl-N-formylglycinamide <=> 2-(Formamido)-N1-(5'-phosphoribosyl)acetamidine. ATP + 5'-Phosphoribosyl-N-formylglycinamide + L-Glutamine + H2O <=> ADP + Orthophosphate + 2-(Formamido)-N1-(5'-phosphoribosyl)acetamidine + L-Glutamate (R04463, EC 6.3.5.3). Catalysed by phosphoribosylformylglycinamidine synthase subunit PurS: purS (JRJ22_02590); phosphoribosylformylglycinamidine synthase subunit PurQ / glutaminase: purQ (JRJ22_02595); phosphoribosylformylglycinamidine synthase subunit PurL: purL (JRJ22_02600).
(5) 2-(Formamido)-N1-(5'-phosphoribosyl)acetamidine <=> Aminoimidazole ribotide. ATP + 2-(Formamido)-N1-(5'-phosphoribosyl)acetamidine <=> ADP + Orthophosphate + Aminoimidazole ribotide (R04208, EC 6.3.3.1). Catalysed by phosphoribosylformylglycinamidine cyclo-ligase: JRJ22_02610.
(6) Aminoimidazole ribotide <=> 5-Carboxyamino-1-(5-phospho-D-ribosyl)imidazole. ATP + Aminoimidazole ribotide + HCO3- <=> ADP + Orthophosphate + 5-Carboxyamino-1-(5-phospho-D-ribosyl)imidazole (R07404, EC 6.3.4.18). Catalysed by 5-(carboxyamino)imidazole ribonucleotide synthase: purK (JRJ22_02575).
(7) 5-Carboxyamino-1-(5-phospho-D-ribosyl)imidazole <=> 1-(5-Phospho-D-ribosyl)-5-amino-4-imidazolecarboxylate (R07405, EC 5.4.99.18). Catalysed by 5-(carboxyamino)imidazole ribonucleotide mutase: purE (JRJ22_02570).
(8) 1-(5-Phospho-D-ribosyl)-5-amino-4-imidazolecarboxylate <=> 1-(5'-Phosphoribosyl)-5-amino-4-(N-succinocarboxamide)-imidazole. ATP + 1-(5-Phospho-D-ribosyl)-5-amino-4-imidazolecarboxylate + L-Aspartate <=> ADP + Orthophosphate + 1-(5'-Phosphoribosyl)-5-amino-4-(N-succinocarboxamide)-imidazole (R04591, EC 6.3.2.6). Catalysed by phosphoribosylaminoimidazole-succinocarboxamide synthase: JRJ22_02585.
(9) 1-(5'-Phosphoribosyl)-5-amino-4-(N-succinocarboxamide)-imidazole <=> 1-(5'-Phosphoribosyl)-5-amino-4-imidazolecarboxamide. 1-(5'-Phosphoribosyl)-5-amino-4-(N-succinocarboxamide)-imidazole <=> Fumarate + 1-(5'-Phosphoribosyl)-5-amino-4-imidazolecarboxamide (R04559, EC 4.3.2.2). Catalysed by adenylosuccinate lyase: purB (JRJ22_02580).
(10) 1-(5'-Phosphoribosyl)-5-amino-4-imidazolecarboxamide <=> 1-(5'-Phosphoribosyl)-5-formamido-4-imidazolecarboxamide. 10-Formyltetrahydrofolate + 1-(5'-Phosphoribosyl)-5-amino-4-imidazolecarboxamide <=> Tetrahydrofolate + 1-(5'-Phosphoribosyl)-5-formamido-4-imidazolecarboxamide (R04560, EC 2.1.2.3). Catalysed by phosphoribosylaminoimidazolecarboxamide formyltransferase / IMP cyclohydrolase: purH (JRJ22_02620).
(11) 1-(5'-Phosphoribosyl)-5-formamido-4-imidazolecarboxamide <=> IMP. IMP + H2O <=> 1-(5'-Phosphoribosyl)-5-formamido-4-imidazolecarboxamide (R01127, EC 3.5.4.10). Catalysed by phosphoribosylaminoimidazolecarboxamide formyltransferase / IMP cyclohydrolase: purH.

[Pentose phosphate pathway (Pentose phosphate cycle) (module M00004, complete in this genome)]
(1) beta-D-Glucose 6-phosphate <=> D-Glucono-1,5-lactone 6-phosphate. beta-D-Glucose 6-phosphate + NADP+ <=> D-Glucono-1,5-lactone 6-phosphate + NADPH + H+ (R02736, EC 1.1.1.363, 1.1.1.49). Catalysed by glucose-6-phosphate 1-dehydrogenase: JRJ22_13090, JRJ22_15875, JRJ22_24740. Alternatively: beta-D-Glucose 6-phosphate + NAD+ <=> D-Glucono-1,5-lactone 6-phosphate + NADH + H+ (R10907, EC 1.1.1.363). Catalysed by glucose-6-phosphate 1-dehydrogenase: JRJ22_13090, JRJ22_15875, JRJ22_24740.
(2) D-Glucono-1,5-lactone 6-phosphate <=> 6-Phospho-D-gluconate. D-Glucono-1,5-lactone 6-phosphate + H2O <=> 6-Phospho-D-gluconate (R02035, EC 3.1.1.31). Catalysed by 6-phosphogluconolactonase: JRJ22_11255.
(3) 6-Phospho-D-gluconate <=> D-Ribulose 5-phosphate. 6-Phospho-D-gluconate + NADP+ <=> D-Ribulose 5-phosphate + CO2 + NADPH + H+ (R01528, EC 1.1.1.44). Catalysed by 6-phosphogluconate dehydrogenase: gnd (JRJ22_00775), gndA (JRJ22_10755), gndA (JRJ22_13100), gnd (JRJ22_15870). Alternatively: 6-Phospho-D-gluconate + NAD+ <=> D-Ribulose 5-phosphate + CO2 + NADH + H+ (R10221, EC 1.1.1.343). Catalysed by 6-phosphogluconate dehydrogenase: gnd, gndA.
(4) D-Ribulose 5-phosphate <=> D-Xylulose 5-phosphate (R01529, EC 5.1.3.1). Catalysed by ribulose-phosphate 3-epimerase: JRJ22_11085.
(5) From the product of step 3: D-Ribulose 5-phosphate <=> D-Ribose 5-phosphate. D-Ribose 5-phosphate <=> D-Ribulose 5-phosphate (R01056, EC 5.3.1.6). Catalysed by ribose 5-phosphate isomerase A: rpiA (JRJ22_11325).
(6) D-Ribose 5-phosphate + D-Xylulose 5-phosphate <=> Sedoheptulose 7-phosphate + D-Glyceraldehyde 3-phosphate. Sedoheptulose 7-phosphate + D-Glyceraldehyde 3-phosphate <=> D-Ribose 5-phosphate + D-Xylulose 5-phosphate (R01641, EC 2.2.1.1). Catalysed by transketolase: tkt (JRJ22_05155), JRJ22_26515, JRJ22_26520.
(7) Sedoheptulose 7-phosphate + D-Glyceraldehyde 3-phosphate <=> D-Erythrose 4-phosphate + D-Fructose 6-phosphate (R08575, EC 2.2.1.2). Catalysed by transaldolase: fsa (JRJ22_11300), fsa (JRJ22_13095).
(8) D-Erythrose 4-phosphate + D-Xylulose 5-phosphate <=> D-Fructose 6-phosphate + D-Glyceraldehyde 3-phosphate. D-Fructose 6-phosphate + D-Glyceraldehyde 3-phosphate <=> D-Erythrose 4-phosphate + D-Xylulose 5-phosphate (R01067, EC 2.2.1.1). Catalysed by transketolase: tkt, JRJ22_26515, JRJ22_26520.
(9) D-Fructose 6-phosphate <=> alpha-D-Glucose 6-phosphate. alpha-D-Glucose 6-phosphate <=> D-Fructose 6-phosphate (R13199, EC 5.3.1.9). Catalysed by glucose-6-phosphate isomerase: JRJ22_05190.
(10) alpha-D-Glucose 6-phosphate <=> beta-D-Glucose 6-phosphate (R02739, EC 5.3.1.9). Catalysed by glucose-6-phosphate isomerase: JRJ22_05190.

[Valine/isoleucine biosynthesis, pyruvate => valine / 2-oxobutanoate => isoleucine (module M00019, complete in this genome)]
(1) Pyruvate <=> (S)-2-Acetolactate. (S)-2-Acetolactate + CO2 <=> 2 Pyruvate (R00226, EC 2.2.1.6). Catalysed by acetolactate synthase I/II/III large subunit: ilvB (JRJ22_05685), JRJ22_18325, JRJ22_21310; acetolactate synthase I/III small subunit: ilvN (JRJ22_05690).
(2) (S)-2-Acetolactate <=> 3-Hydroxy-3-methyl-2-oxobutanoic acid (R05071, EC 1.1.1.86). Catalysed by ketol-acid reductoisomerase: ilvC (JRJ22_05695).
(3) 3-Hydroxy-3-methyl-2-oxobutanoic acid => (R)-2,3-Dihydroxy-3-methylbutanoate. (R)-2,3-Dihydroxy-3-methylbutanoate + NADP+ <=> 3-Hydroxy-3-methyl-2-oxobutanoic acid + NADPH + H+ (R04440, EC 1.1.1.86). Catalysed by ketol-acid reductoisomerase: ilvC.
  Alternative to steps 2-3: (S)-2-Acetolactate => (R)-2,3-Dihydroxy-3-methylbutanoate. (R)-2,3-Dihydroxy-3-methylbutanoate + NADP+ <=> (S)-2-Acetolactate + NADPH + H+ (R04439, EC 1.1.1.86). Catalysed by ketol-acid reductoisomerase: ilvC.
(4) (R)-2,3-Dihydroxy-3-methylbutanoate <=> 3-Methyl-2-oxobutanoic acid. (R)-2,3-Dihydroxy-3-methylbutanoate <=> 3-Methyl-2-oxobutanoic acid + H2O (R04441, EC 4.2.1.9). Catalysed by dihydroxy-acid dehydratase: ilvD (JRJ22_07535).
(5) 3-Methyl-2-oxobutanoic acid <=> L-Valine. L-Valine + 2-Oxoglutarate <=> 3-Methyl-2-oxobutanoic acid + L-Glutamate (R01214, EC 2.6.1.42). Catalysed by branched-chain amino acid aminotransferase: ilvE (JRJ22_22995).
(6) New starting compound: 2-Oxobutanoate <=> (S)-2-Aceto-2-hydroxybutanoate. Pyruvate + 2-Oxobutanoate <=> (S)-2-Aceto-2-hydroxybutanoate + CO2 (R08648, EC 2.2.1.6). Catalysed by acetolactate synthase I/II/III large subunit: ilvB, JRJ22_18325, JRJ22_21310; acetolactate synthase I/III small subunit: ilvN.
(7) (S)-2-Aceto-2-hydroxybutanoate <=> (R)-3-Hydroxy-3-methyl-2-oxopentanoate (R05069, EC 1.1.1.86). Catalysed by ketol-acid reductoisomerase: ilvC.
(8) (R)-3-Hydroxy-3-methyl-2-oxopentanoate => (R)-2,3-Dihydroxy-3-methylpentanoate. (R)-2,3-Dihydroxy-3-methylpentanoate + NADP+ <=> (R)-3-Hydroxy-3-methyl-2-oxopentanoate + NADPH + H+ (R05068, EC 1.1.1.86). Catalysed by ketol-acid reductoisomerase: ilvC.
(9) (R)-2,3-Dihydroxy-3-methylpentanoate <=> (S)-3-Methyl-2-oxopentanoic acid. (R)-2,3-Dihydroxy-3-methylpentanoate <=> (S)-3-Methyl-2-oxopentanoic acid + H2O (R05070, EC 4.2.1.9). Catalysed by dihydroxy-acid dehydratase: ilvD.
(10) (S)-3-Methyl-2-oxopentanoic acid <=> L-Isoleucine. L-Isoleucine + 2-Oxoglutarate <=> (S)-3-Methyl-2-oxopentanoic acid + L-Glutamate (R02199, EC 2.6.1.42). Catalysed by branched-chain amino acid aminotransferase: ilvE.

[Histidine biosynthesis, PRPP => histidine (module M00026, complete in this genome)]
(1) 5-Phospho-alpha-D-ribose 1-diphosphate <=> 1-(5-Phospho-D-ribosyl)-ATP. 1-(5-Phospho-D-ribosyl)-ATP + Diphosphate <=> ATP + 5-Phospho-alpha-D-ribose 1-diphosphate (R01071, EC 2.4.2.17). Catalysed by ATP phosphoribosyltransferase: JRJ22_00785; ATP phosphoribosyltransferase regulatory subunit: JRJ22_00780.
(2) 1-(5-Phospho-D-ribosyl)-ATP <=> Phosphoribosyl-AMP. 1-(5-Phospho-D-ribosyl)-ATP + H2O <=> Phosphoribosyl-AMP + Diphosphate (R04035, EC 3.6.1.31). Catalysed by phosphoribosyl-AMP cyclohydrolase / phosphoribosyl-ATP pyrophosphohydrolase: JRJ22_00815.
(3) Phosphoribosyl-AMP <=> 5-(5-Phospho-D-ribosylaminoformimino)-1-(5-phosphoribosyl)-imidazole-4-carboxamide. Phosphoribosyl-AMP + H2O <=> 5-(5-Phospho-D-ribosylaminoformimino)-1-(5-phosphoribosyl)-imidazole-4-carboxamide (R04037, EC 3.5.4.19). Catalysed by phosphoribosyl-AMP cyclohydrolase / phosphoribosyl-ATP pyrophosphohydrolase: JRJ22_00815.
(4) 5-(5-Phospho-D-ribosylaminoformimino)-1-(5-phosphoribosyl)-imidazole-4-carboxamide <=> N-(5'-Phospho-D-1'-ribulosylformimino)-5-amino-1-(5''-phospho-D-ribosyl)-4-imidazolecarboxamide (R04640, EC 5.3.1.16). Catalysed by phosphoribosylformimino-5-aminoimidazole carboxamide ribotide isomerase: hisA (JRJ22_00805).
(5) N-(5'-Phospho-D-1'-ribulosylformimino)-5-amino-1-(5''-phospho-D-ribosyl)-4-imidazolecarboxamide <=> D-erythro-1-(Imidazol-4-yl)glycerol 3-phosphate. N-(5'-Phospho-D-1'-ribulosylformimino)-5-amino-1-(5''-phospho-D-ribosyl)-4-imidazolecarboxamide + L-Glutamine <=> D-erythro-1-(Imidazol-4-yl)glycerol 3-phosphate + 1-(5'-Phosphoribosyl)-5-amino-4-imidazolecarboxamide + L-Glutamate (R04558, EC 4.3.2.10). Catalysed by imidazole glycerol-phosphate synthase subunit HisF: hisF (JRJ22_00810); imidazole glycerol-phosphate synthase subunit HisH: hisH (JRJ22_00800).
(6) D-erythro-1-(Imidazol-4-yl)glycerol 3-phosphate <=> 3-(Imidazol-4-yl)-2-oxopropyl phosphate. D-erythro-1-(Imidazol-4-yl)glycerol 3-phosphate <=> 3-(Imidazol-4-yl)-2-oxopropyl phosphate + H2O (R03457, EC 4.2.1.19). Catalysed by imidazoleglycerol-phosphate dehydratase: hisB (JRJ22_00795).
(7) 3-(Imidazol-4-yl)-2-oxopropyl phosphate <=> L-Histidinol phosphate. L-Histidinol phosphate + 2-Oxoglutarate <=> 3-(Imidazol-4-yl)-2-oxopropyl phosphate + L-Glutamate (R03243, EC 2.6.1.9). Catalysed by histidinol-phosphate aminotransferase: JRJ22_18075.
(8) L-Histidinol phosphate <=> L-Histidinol. L-Histidinol phosphate + H2O <=> L-Histidinol + Orthophosphate (R03013, EC 3.1.3.15). Catalysed by histidinol-phosphatase (PHP family): hisJ (JRJ22_00820), JRJ22_24110.
(9) L-Histidinol <=> L-Histidinal. L-Histidinol + NAD+ <=> L-Histidinal + NADH + H+ (R03012, EC 1.1.1.23). Catalysed by histidinol dehydrogenase: hisD (JRJ22_00790).
(10) L-Histidinal <=> L-Histidine. L-Histidinal + H2O + NAD+ <=> L-Histidine + NADH + H+ (R01163, EC 1.1.1.23). Catalysed by histidinol dehydrogenase: hisD.

[Glycolysis (Embden-Meyerhof pathway), glucose => pyruvate (module M00001, complete in this genome)]
(1) alpha-D-Glucose <=> alpha-D-Glucose 6-phosphate. ATP + alpha-D-Glucose <=> ADP + alpha-D-Glucose 6-phosphate (R01786, EC 2.7.1.2). Catalysed by glucokinase: JRJ22_00855, JRJ22_06230, JRJ22_12195.
(2) alpha-D-Glucose 6-phosphate <=> D-Fructose 6-phosphate. Reaction R13199 (JRJ22_05190), as in step 9 of module M00004.
(3) D-Fructose 6-phosphate <=> D-Fructose 1,6-bisphosphate. ATP + D-Fructose 6-phosphate <=> ADP + D-Fructose 1,6-bisphosphate (R00756, EC 2.7.1.11). Catalysed by 6-phosphofructokinase 1: pfkA (JRJ22_09675); 6-phosphofructokinase 2: JRJ22_07890.
(4) D-Fructose 1,6-bisphosphate <=> Glycerone phosphate + D-Glyceraldehyde 3-phosphate (R01068, EC 4.1.2.13). Catalysed by fructose-bisphosphate aldolase, class I: JRJ22_09100; fructose-bisphosphate aldolase, class II: fba (JRJ22_00600); fructose-bisphosphate aldolase / 2-amino-3,7-dideoxy-D-threo-hept-6-ulosonate synthase: JRJ22_24810.
(5) Glycerone phosphate <=> D-Glyceraldehyde 3-phosphate. D-Glyceraldehyde 3-phosphate <=> Glycerone phosphate (R01015, EC 5.3.1.1). Catalysed by triosephosphate isomerase (TIM): JRJ22_00920.
(6) D-Glyceraldehyde 3-phosphate <=> 3-Phospho-D-glyceroyl phosphate. D-Glyceraldehyde 3-phosphate + Orthophosphate + NAD+ <=> 3-Phospho-D-glyceroyl phosphate + NADH + H+ (R01061, EC 1.2.1.12). Catalysed by glyceraldehyde 3-phosphate dehydrogenase (phosphorylating): gap (JRJ22_00910).
(7) 3-Phospho-D-glyceroyl phosphate <=> 3-Phospho-D-glycerate. ATP + 3-Phospho-D-glycerate <=> ADP + 3-Phospho-D-glyceroyl phosphate (R01512, EC 2.7.2.3). Catalysed by phosphoglycerate kinase: JRJ22_00915.
(8) 3-Phospho-D-glycerate <=> 2-Phospho-D-glycerate. 2-Phospho-D-glycerate <=> 3-Phospho-D-glycerate (R01518, EC 5.4.2.11, 5.4.2.12). Catalysed by 2,3-bisphosphoglycerate-dependent phosphoglycerate mutase: JRJ22_04875, JRJ22_14635, gpmA (JRJ22_24055); 2,3-bisphosphoglycerate-independent phosphoglycerate mutase: JRJ22_00925; 2,3-bisphosphoglycerate-dependent phosphoglycerate mutase: JRJ22_04595.
(9) 2-Phospho-D-glycerate <=> Phosphoenolpyruvate. 2-Phospho-D-glycerate <=> Phosphoenolpyruvate + H2O (R00658, EC 4.2.1.11). Catalysed by enolase 1/2/3: eno (JRJ22_00930).
(10) Phosphoenolpyruvate <=> Pyruvate. ATP + Pyruvate <=> ADP + Phosphoenolpyruvate (R00200, EC 2.7.1.40). Catalysed by pyruvate kinase: pyk (JRJ22_08850), pyk (JRJ22_16050).

[Methionine biosynthesis, aspartate => homoserine => methionine (module M00017, complete in this genome)]
(1) L-Aspartate <=> 4-Phospho-L-aspartate. ATP + L-Aspartate <=> ADP + 4-Phospho-L-aspartate (R00480, EC 2.7.2.4). Catalysed by aspartate kinase: dapG (JRJ22_16420), JRJ22_20455.
(2) 4-Phospho-L-aspartate <=> L-Aspartate 4-semialdehyde. L-Aspartate 4-semialdehyde + Orthophosphate + NADP+ <=> 4-Phospho-L-aspartate + NADPH + H+ (R02291, EC 1.2.1.11). Catalysed by aspartate-semialdehyde dehydrogenase: asd (JRJ22_11445).
(3) L-Aspartate 4-semialdehyde <=> L-Homoserine. L-Homoserine + NAD+ <=> L-Aspartate 4-semialdehyde + NADH + H+ (R01773, EC 1.1.1.3). Catalysed by homoserine dehydrogenase: JRJ22_23010. Alternatively: L-Homoserine + NADP+ <=> L-Aspartate 4-semialdehyde + NADPH + H+ (R01775, EC 1.1.1.3). Catalysed by homoserine dehydrogenase: JRJ22_23010.
(4) L-Homoserine <=> O-Succinyl-L-homoserine. Succinyl-CoA + L-Homoserine <=> CoA + O-Succinyl-L-homoserine (R01777, EC 2.3.1.46). Catalysed by homoserine O-succinyltransferase/O-acetyltransferase: metA (JRJ22_07900).
(5) O-Succinyl-L-homoserine <=> L-Cystathionine. O-Succinyl-L-homoserine + L-Cysteine <=> L-Cystathionine + Succinate (R03260, EC 2.5.1.48). Catalysed by cystathionine gamma-synthase: JRJ22_07905.
(6) From the product of step 3: L-Homoserine <=> O-Phospho-L-homoserine. ATP + L-Homoserine <=> ADP + O-Phospho-L-homoserine (R01771, EC 2.7.1.39). Catalysed by homoserine kinase: JRJ22_23005.
(7) O-Phospho-L-homoserine <=> L-Cystathionine. Reaction R13363. No gene is listed for this step.
(8) L-Cystathionine <=> L-Homocysteine. L-Cystathionine + H2O <=> L-Homocysteine + Ammonia + Pyruvate (R01286, EC 4.4.1.13). Catalysed by cysteine-S-conjugate beta-lyase: JRJ22_09325.
(9) L-Homocysteine <=> L-Methionine. 5-Methyltetrahydrofolate + L-Homocysteine <=> Tetrahydrofolate + L-Methionine (R00946, EC 2.1.1.13). Catalysed by 5-methyltetrahydrofolate--homocysteine methyltransferase: metH (JRJ22_15030); methionine synthase / methylenetetrahydrofolate reductase (NADH): JRJ22_11015. Alternatively: 5-Methyltetrahydropteroyltri-L-glutamate + L-Homocysteine <=> Tetrahydropteroyltri-L-glutamate + L-Methionine (R04405, EC 2.1.1.14). Catalysed by 5-methyltetrahydropteroyltriglutamate--homocysteine methyltransferase: metE (JRJ22_20715).

[Cobalamin biosynthesis, cobyrinate a,c-diamide => cobalamin (module M00122, complete in this genome)]
(1) Cob(II)yrinate a,c diamide <=> Adenosyl cobyrinate a,c diamide. 2 ATP + 2 Cob(II)yrinate a,c diamide + [Reduced NADPH---hemoprotein reductase] <=> 2 Triphosphate + 2 Adenosyl cobyrinate a,c diamide + [Oxidized NADPH---hemoprotein reductase] (R12184, EC 2.5.1.17). Catalysed by cob(I)alamin adenosyltransferase: JRJ22_07790.
(2) Adenosyl cobyrinate a,c diamide <=> Adenosyl cobyrinate hexaamide. Adenosyl cobyrinate a,c diamide + 4 L-Glutamine + 4 ATP + 4 H2O <=> Adenosyl cobyrinate hexaamide + 4 L-Glutamate + 4 Orthophosphate + 4 ADP (R05225, EC 6.3.5.10). Catalysed by adenosylcobyric acid synthase: JRJ22_05395.
(3) Adenosyl cobyrinate hexaamide <=> Adenosyl cobinamide. ATP + Adenosyl cobyrinate hexaamide + (R)-1-Aminopropan-2-ol <=> ADP + Orthophosphate + Adenosyl cobinamide (R07302, EC 6.3.1.10). Catalysed by adenosylcobinamide-phosphate synthase: cobD (JRJ22_05330).
(4) Adenosyl cobinamide <=> Adenosyl cobinamide phosphate. Adenosyl cobinamide + ATP <=> Adenosyl cobinamide phosphate + ADP (R05221, EC 2.7.1.156). Catalysed by adenosylcobinamide kinase / adenosylcobinamide-phosphate guanylyltransferase: cobU (JRJ22_05385). Alternatively: Adenosyl cobinamide + GTP <=> Adenosyl cobinamide phosphate + GDP (R06558, EC 2.7.1.156). Catalysed by adenosylcobinamide kinase / adenosylcobinamide-phosphate guanylyltransferase: cobU.
  Alternative to steps 3-4: Adenosyl cobyrinate hexaamide <=> Adenosyl cobinamide phosphate. Adenosyl cobyrinate hexaamide + D-1-Aminopropan-2-ol O-phosphate + ATP <=> Adenosyl cobinamide phosphate + ADP + Orthophosphate (R06529, EC 6.3.1.10). Catalysed by adenosylcobinamide-phosphate synthase: cobD.
(5) Adenosyl cobinamide phosphate <=> Adenosine-GDP-cobinamide. Adenosyl cobinamide phosphate + GTP <=> Adenosine-GDP-cobinamide + Diphosphate (R05222, EC 2.7.7.62). Catalysed by adenosylcobinamide kinase / adenosylcobinamide-phosphate guanylyltransferase: cobU.
(6) New starting compound: Dimethylbenzimidazole <=> N1-(5-Phospho-alpha-D-ribosyl)-5,6-dimethylbenzimidazole. Nicotinate D-ribonucleotide + Dimethylbenzimidazole <=> Nicotinate + N1-(5-Phospho-alpha-D-ribosyl)-5,6-dimethylbenzimidazole + H+ (R04148, EC 2.4.2.21). Catalysed by nicotinate-nucleotide--dimethylbenzimidazole phosphoribosyltransferase: cobT (JRJ22_05380).
(7) N1-(5-Phospho-alpha-D-ribosyl)-5,6-dimethylbenzimidazole <=> alpha-Ribazole. N1-(5-Phospho-alpha-D-ribosyl)-5,6-dimethylbenzimidazole + H2O <=> alpha-Ribazole + Orthophosphate (R04594, EC 3.1.3.73). Catalysed by alpha-ribazole phosphatase: JRJ22_05335.
(8) Adenosine-GDP-cobinamide + alpha-Ribazole <=> Cobamide coenzyme. Cobamide coenzyme + GMP <=> Adenosine-GDP-cobinamide + alpha-Ribazole (R05223, EC 2.7.8.26). Catalysed by adenosylcobinamide-GDP ribazoletransferase: cobS (JRJ22_05390).

[Riboflavin biosynthesis, plants and bacteria, GTP => riboflavin/FMN/FAD (module M00125, complete in this genome)]
(1) GTP <=> 2,5-Diamino-6-(5-phospho-D-ribosylamino)pyrimidin-4(3H)-one. GTP + 4 H2O <=> Formate + 2,5-Diamino-6-(5-phospho-D-ribosylamino)pyrimidin-4(3H)-one + 2 Orthophosphate (R00425, EC 3.5.4.25). Catalysed by GTP cyclohydrolase II: JRJ22_12175; 3,4-dihydroxy 2-butanone 4-phosphate synthase / GTP cyclohydrolase II: JRJ22_18430.
(2) 2,5-Diamino-6-(5-phospho-D-ribosylamino)pyrimidin-4(3H)-one <=> 5-Amino-6-(5'-phosphoribosylamino)uracil. 2,5-Diamino-6-(5-phospho-D-ribosylamino)pyrimidin-4(3H)-one + H2O <=> 5-Amino-6-(5'-phosphoribosylamino)uracil + Ammonia (R03459, EC 3.5.4.26). Catalysed by diaminohydroxyphosphoribosylaminopyrimidine deaminase / 5-amino-6-(5-phosphoribosylamino)uracil reductase: ribD (JRJ22_18440).
